One subsystem of Path2Models BMID000000140857, a genome-scale metabolic model of Lactococcus lactis subsp. lactis (strain IL1403): 10 reactions and 9 genes.
The model assigns no subsystems; reactions are grouped by the KEGG pathway of their KEGG reaction, so a group may be only a fragment of its pathway. Arrows are two-way because the pipeline did not curate directions.

- H(+) + AMP + Holo-[carboxylase] <=> biotinyl-5'-AMP + Apo-[carboxylase] in the intracellular. Biotinyl-5'-AMP:apo-[carboxylase] ligase (AMP-forming) (EC 6.3.4.10, 6.3.4.11, 6.3.4.15, 6.3.4.9), encoded by L0191 or L0192.
- H(+) + ATP + biotin <=> diphosphate(3-) + biotinyl-5'-AMP in the intracellular. biotin:CoA ligase (AMP-forming) (EC 6.2.1.11, 6.3.4.10, 6.3.4.11, 6.3.4.15, 6.3.4.9), encoded by L0191 or L0192.
- H(+) + NADPH + 3-Ketoglutaryl-[acp] methyl ester <=> NADP(+) + 3-Hydroxyglutaryl-[acp] methyl ester in the intracellular. 3-hydroxyglutaryl-[acp]-methyl-ester:NADP+ oxidoreductase (EC 1.1.1.100), encoded by L0185 or L1530 or L27694.
- H2O + Enoylglutaryl-[acp] methyl ester <=> 3-Hydroxyglutaryl-[acp] methyl ester in the intracellular. 3-hydroxyglutaryl-[acp]-methyl-ester hydro-lyase (EC 4.2.1.59), encoded by L0188 or L160425.
- H(+) + NADPH + Enoylglutaryl-[acp] methyl ester <=> NADP(+) + Glutaryl-[acp] methyl ester in the intracellular. glutaryl-[acp]-methyl-ester:NADP+ oxidoreductase (EC 1.3.1.10), encoded by L161132.
- CO(2) + holo-[acyl-carrier protein] + 3-Ketopimeloyl-[acp] methyl ester <=> carboxyacetyl-[acyl-carrier protein] + Glutaryl-[acp] methyl ester in the intracellular. glutaryl-[acp]-methyl-ester:malonyl-[acyl-carrier protein] C-acyltransferase (decarboxylating) (EC 2.3.1.179, 2.3.1.41), encoded by L0186.
- CO(2) + holo-[acyl-carrier protein] + 3-Ketoglutaryl-[acp] methyl ester <=> carboxyacetyl-[acyl-carrier protein] + Malonyl-[acp] methyl ester in the intracellular. malonyl-[acyl-carrier protein]-methyl-ester:malonyl-[acyl-carrier protein] C-acyltransferase (EC 2.3.1.179, 2.3.1.41), encoded by L0186.
- H(+) + NADPH + 3-Ketopimeloyl-[acp] methyl ester <=> NADP(+) + 3-Hydroxypimeloyl-[acp] methyl ester in the intracellular. 3-hydroxypimeloyl-[acp]-methyl-ester:NADP+ oxidoreductase (EC 1.1.1.100), encoded by L0185 or L1530 or L27694.
- H2O + Enoylpimeloyl-[acp] methyl ester <=> 3-Hydroxypimeloyl-[acp] methyl ester in the intracellular. 3-hydroxypimeloyl-[acp]-methyl-ester hydro-lyase (EC 4.2.1.59), encoded by L0188 or L160425.
- H(+) + NADPH + Enoylpimeloyl-[acp] methyl ester <=> Pimelyl-[acyl-carrier protein] methyl ester + NADP(+) in the intracellular. pimelyl-[acyl-carrier protein]-methyl-ester:NADP+ oxidoreductase (EC 1.3.1.10), encoded by L161132.

Subsystem: Biotin metabolism